One subsystem of Pseudomonas_E_iridis_S37_bc32_testmultiplegenomes (TheMEMOLab/SalmonMicrobialGenomeAtlas_SMGA), a genome-scale metabolic model of an organism or community that the file does not name: 10 reactions and 28 genes.

- D-Glutamate ⇌ L-glutamate in the cytosol. glutamate racemase (EC 5.1.1.3), encoded by Pseudomonas_E_iridis_S37_bc32__testmultiplegenomes.RAST.CDS.178.
- 2-Oxoglutarate + L-alanine ⇌ L-glutamate + Pyruvate in the cytosol. L-Alanine Transaminase (EC 2.6.1.2), encoded by Pseudomonas_E_iridis_S37_bc32__testmultiplegenomes.RAST.CDS.621 or Pseudomonas_E_iridis_S37_bc32__testmultiplegenomes.RAST.CDS.989.
- ATP + L-glutamate + Ammonium → ADP + L-glutamine + H+ + phosphate in the cytosol. Glutamine Synthetase (EC 6.3.1.2), encoded by Pseudomonas_E_iridis_S37_bc32__testmultiplegenomes.RAST.CDS.4594 or (Pseudomonas_E_iridis_S37_bc32__testmultiplegenomes.RAST.CDS.708 or Pseudomonas_E_iridis_S37_bc32__testmultiplegenomes.RAST.CDS.2014 or Pseudomonas_E_iridis_S37_bc32__testmultiplegenomes.RAST.CDS.2556 or Pseudomonas_E_iridis_S37_bc32__testmultiplegenomes.RAST.CDS.2572 or Pseudomonas_E_iridis_S37_bc32__testmultiplegenomes.RAST.CDS.5317 or Pseudomonas_E_iridis_S37_bc32__testmultiplegenomes.RAST.CDS.5315).
- L-glutamine + H2O → L-glutamate + Ammonium in the cytosol. glutaminase (EC 1.4.1.13, 1.4.7.1, 3.5.1.2), encoded by Pseudomonas_E_iridis_S37_bc32__testmultiplegenomes.RAST.CDS.1531 or Pseudomonas_E_iridis_S37_bc32__testmultiplegenomes.RAST.CDS.4158 or Pseudomonas_E_iridis_S37_bc32__testmultiplegenomes.RAST.CDS.4159.
- L-glutamate + H2O + NAD+ → 2-Oxoglutarate + H+ + NADH + Ammonium in the cytosol. glutamate dehydrogenase (NAD) (EC 1.4.1.2, 1.4.1.3, 1.4.1.4), encoded by Pseudomonas_E_iridis_S37_bc32__testmultiplegenomes.RAST.CDS.1707 or Pseudomonas_E_iridis_S37_bc32__testmultiplegenomes.RAST.CDS.1708.
- 4-Aminobutanoate + 2-Oxoglutarate → L-glutamate + Succinic semialdehyde in the cytosol. 4-aminobutyrate transaminase (EC 2.6.1.19), encoded by Pseudomonas_E_iridis_S37_bc32__testmultiplegenomes.RAST.CDS.4743.
- L-glutamate + H2O + NADP+ ⇌ 2-Oxoglutarate + H+ + NADPH + Ammonium in the cytosol. glutamate dehydrogenase (NADP) (EC 1.4.1.13, 1.4.1.3, 1.4.1.4), encoded by (Pseudomonas_E_iridis_S37_bc32__testmultiplegenomes.RAST.CDS.3637 or Pseudomonas_E_iridis_S37_bc32__testmultiplegenomes.RAST.CDS.4525 or Pseudomonas_E_iridis_S37_bc32__testmultiplegenomes.RAST.CDS.5018 or Pseudomonas_E_iridis_S37_bc32__testmultiplegenomes.RAST.CDS.3655 or Pseudomonas_E_iridis_S37_bc32__testmultiplegenomes.RAST.CDS.5703 or Pseudomonas_E_iridis_S37_bc32__testmultiplegenomes.RAST.CDS.3396 or Pseudomonas_E_iridis_S37_bc32__testmultiplegenomes.RAST.CDS.4524 or Pseudomonas_E_iridis_S37_bc32__testmultiplegenomes.RAST.CDS.3257 or Pseudomonas_E_iridis_S37_bc32__testmultiplegenomes.RAST.CDS.963) or Pseudomonas_E_iridis_S37_bc32__testmultiplegenomes.RAST.CDS.4523 or Pseudomonas_E_iridis_S37_bc32__testmultiplegenomes.RAST.CDS.45.
- 2 L-glutamate + NADP+ ⇌ 2-Oxoglutarate + L-glutamine + H+ + NADPH in the cytosol. L-Glutamate:NADP+ oxidoreductase (transaminating), encoded by (Pseudomonas_E_iridis_S37_bc32__testmultiplegenomes.RAST.CDS.4525 or Pseudomonas_E_iridis_S37_bc32__testmultiplegenomes.RAST.CDS.3637 or Pseudomonas_E_iridis_S37_bc32__testmultiplegenomes.RAST.CDS.5018 or Pseudomonas_E_iridis_S37_bc32__testmultiplegenomes.RAST.CDS.3655 or Pseudomonas_E_iridis_S37_bc32__testmultiplegenomes.RAST.CDS.5703 or Pseudomonas_E_iridis_S37_bc32__testmultiplegenomes.RAST.CDS.3396 or Pseudomonas_E_iridis_S37_bc32__testmultiplegenomes.RAST.CDS.4524 or Pseudomonas_E_iridis_S37_bc32__testmultiplegenomes.RAST.CDS.963 or Pseudomonas_E_iridis_S37_bc32__testmultiplegenomes.RAST.CDS.3257) and Pseudomonas_E_iridis_S37_bc32__testmultiplegenomes.RAST.CDS.4523.
- 1-Pyrroline-5-carboxylate + 2 H2O + NADP+ ⇌ L-glutamate + H+ + NADPH in the cytosol. (S)-1-pyrroline-5-carboxylate:NADP+ oxidoreductase, encoded by Pseudomonas_E_iridis_S37_bc32__testmultiplegenomes.RAST.CDS.4481.
- L-Glutamate 5-semialdehyde + H2O + NAD+ → L-glutamate + 2 H+ + NADH in the cytosol. 1-pyrroline-5-carboxylate dehydrogenase (EC 1.2.1.88, 1.5.1.12), encoded by Pseudomonas_E_iridis_S37_bc32__testmultiplegenomes.RAST.CDS.4481.

Genes: Pseudomonas_E_iridis_S37_bc32__testmultiplegenomes.RAST.CDS.4743, Pseudomonas_E_iridis_S37_bc32__testmultiplegenomes.RAST.CDS.621, Pseudomonas_E_iridis_S37_bc32__testmultiplegenomes.RAST.CDS.989, Pseudomonas_E_iridis_S37_bc32__testmultiplegenomes.RAST.CDS.4594, Pseudomonas_E_iridis_S37_bc32__testmultiplegenomes.RAST.CDS.708, Pseudomonas_E_iridis_S37_bc32__testmultiplegenomes.RAST.CDS.2014, Pseudomonas_E_iridis_S37_bc32__testmultiplegenomes.RAST.CDS.2556, Pseudomonas_E_iridis_S37_bc32__testmultiplegenomes.RAST.CDS.2572, Pseudomonas_E_iridis_S37_bc32__testmultiplegenomes.RAST.CDS.5317, Pseudomonas_E_iridis_S37_bc32__testmultiplegenomes.RAST.CDS.5315, Pseudomonas_E_iridis_S37_bc32__testmultiplegenomes.RAST.CDS.1707, Pseudomonas_E_iridis_S37_bc32__testmultiplegenomes.RAST.CDS.1708, Pseudomonas_E_iridis_S37_bc32__testmultiplegenomes.RAST.CDS.3637, Pseudomonas_E_iridis_S37_bc32__testmultiplegenomes.RAST.CDS.4525, Pseudomonas_E_iridis_S37_bc32__testmultiplegenomes.RAST.CDS.5018, Pseudomonas_E_iridis_S37_bc32__testmultiplegenomes.RAST.CDS.3655, Pseudomonas_E_iridis_S37_bc32__testmultiplegenomes.RAST.CDS.5703, Pseudomonas_E_iridis_S37_bc32__testmultiplegenomes.RAST.CDS.3396, Pseudomonas_E_iridis_S37_bc32__testmultiplegenomes.RAST.CDS.4524, Pseudomonas_E_iridis_S37_bc32__testmultiplegenomes.RAST.CDS.3257, Pseudomonas_E_iridis_S37_bc32__testmultiplegenomes.RAST.CDS.963, Pseudomonas_E_iridis_S37_bc32__testmultiplegenomes.RAST.CDS.4523, Pseudomonas_E_iridis_S37_bc32__testmultiplegenomes.RAST.CDS.45, Pseudomonas_E_iridis_S37_bc32__testmultiplegenomes.RAST.CDS.1531, Pseudomonas_E_iridis_S37_bc32__testmultiplegenomes.RAST.CDS.4158, Pseudomonas_E_iridis_S37_bc32__testmultiplegenomes.RAST.CDS.4159, Pseudomonas_E_iridis_S37_bc32__testmultiplegenomes.RAST.CDS.178, Pseudomonas_E_iridis_S37_bc32__testmultiplegenomes.RAST.CDS.4481

Subsystem: Glutamate metabolism